Path2Models BMID000000142626: Arachidonic acid metabolism
Organism: Yersinia enterocolitica subsp. palearctica serotype O:3 (strain DSM 13030 / CIP 106945 / Y11)
4 reactions and 4 genes.
The model assigns no subsystems; reactions are grouped by the KEGG pathway of their KEGG reaction, so a group may be only a fragment of its pathway. Arrows are two-way because the pipeline did not curate directions.

- 15(S)-HPETE(1-) + 2 glutathione <-> glutathione disulfide(2-) + H2O + 15(S)-HETE(1-) in the intracellular. Glutathione: 15-HPETE oxidoreductase (EC 1.11.1.9), encoded by Y11_RS03655 [Y11_07961].
- 2 glutathione + 5(S)-HPTE <-> glutathione disulfide(2-) + H2O + 5-hydroxy-6E,8Z,11Z,14Z-icosatetraenoate in the intracellular. Glutathione: 5-HPETE oxidoreductase (EC 1.11.1.9), encoded by Y11_RS03655 [Y11_07961].
- arachidonate + 1-acylglycerophosphocholine <-> a 1,2-diacyl-sn-glycero-3-phosphocholine + H2O in the intracellular. Phosphatidylcholine 2-acylhydrolase (EC 3.1.1.4), encoded by pldA [Y11_34021].
- H(+) + an L-amino acid + leukotriene C4 <-> 5-L-glutamyl amino acid + leukotriene D4 in the intracellular. (5-Glutamyl)-peptide:amino-acid 5-glutamyltransferase (EC 2.3.2.2), encoded by ggt [Y11_20961] or Y11_RS10195 [Y11_21711].

Genes: Y11_RS03655, pldA, ggt, Y11_RS10195